Lactobacillus helveticus strain MB2-1 (Tjmoutinho/Lactobacillus): Lysine biosynthesis
Organism: Lactobacillus helveticus
7 reactions and 4 genes.
The model file names no subsystems; reactions are grouped by the subsystem or pathway that their identifiers have in BiGG, VMH, KEGG or MetaCyc, so a group may be only a fragment of its pathway.

1. N6-Acetyl-LL-2,6-diaminoheptanedioate amidohydrolase (rxn01972_c), EC 3.5.1.47
   H2O + N-acetyl-LL-2,6-diaminopimelate ⇌ Acetate + LL-2,6-Diaminopimelate  (cytosol)
   Genes: 1587_._23_._peg_._977

2. LL-2,6-Diaminoheptanedioate 2-epimerase (rxn01974_c), EC 5.1.1.7
   LL-2,6-Diaminopimelate ⇌ meso-2,6-Diaminopimelate  (cytosol)
   Genes: 1587_._23_._peg_._973

3. meso-2,6-diaminoheptanedioate carboxy-lyase (L-lysine-forming) (rxn00313_c), EC 4.1.1.20
   H+ + meso-2,6-Diaminopimelate → CO2 + L-Lysine  (cytosol)
   Genes: 1587_._23_._peg_._975

4. UDP-N-acetylmuramoyl-L-alanyl-D-glutamate:(L)-meso-2,6-diaminoheptanedioate gamma-ligase (ADP-forming) (rxn02011_c), EC 6.3.2.13
   ATP + meso-2,6-Diaminopimelate + UDP-N-acetylmuramoyl-L-alanyl-D-glutamate → ADP + Phosphate + H+ + UDP-N-acetylmuramoyl-L-alanyl-D-gamma-glutamyl-meso-2-6-diaminopimelate  (cytosol)

5. UDP-N-acetylmuramoyl-L-alanyl-D-glutamyl-meso-2,6-diaminoheptanedioate:D-alanyl-D-alanine ligase(ADP-forming) (rxn03164_c), EC 6.3.2.10, 6.3.2.15
   ATP + Ala-Ala + UDP-N-acetylmuramoyl-L-alanyl-D-gamma-glutamyl-meso-2-6-diaminopimelate → ADP + Phosphate + H+ + UDP-N-acetylmuramoyl-L-alanyl-D-glutamyl-6-carboxy-L-lysyl-D-alanyl- D-alanine  (cytosol)

6. rxn03012 (rxn03012_c), EC 3.5.99.-
   L-2-Amino-6-oxopimelate → H2O + H+ + tetrahydrodipicolinate  (cytosol)

7. Acetyl-CoA:L-2,3,4,5-tetrahydrodipicolinate N2-acetyltransferase (rxn03030_c), EC 2.3.1.89
   H2O + Acetyl-CoA + tetrahydrodipicolinate ⇌ CoA + L-2-Acetamido-6-oxopimelate  (cytosol)
   Genes: 1587_._23_._peg_._976